S1SBMLmodel (MolecularBioinformatics/NAD-GSMM): Boundary Conditions - Misc
Organism: Homo sapiens
19 reactions.

Boundary reactions, unknownCompartment1, closed by default: beta-Alanine; NADH; NAD.
Boundary reactions, unknownCompartment1, both ways: Fe2; H2O; H; Sulfite; Thiosulfate; Hydrogen sulfide; Cyanide ion; Thiocyanate; Orthophosphate; CO; Nitric oxide.
Boundary reactions, unknownCompartment2, both ways: H.
Boundary reactions, unknownCompartment1, leaves the system: Formate.
Boundary reactions, unknownCompartment1, enters the system: Folate.
Boundary reactions, unknownCompartment2, closed by default: NADH; NAD.